O-Antigen nucleotide sugar biosynthesis - Pseudomonas sp. SXM-1
KEGG pathway pssx00541
Organism: Pseudomonas sp. SXM-1 (Prokaryotes > Bacteria > other Gammaproteobacteria > Pseudomonas)
The steps and any description are KEGG's general ones. This genome's genes are matched to them by orthology.
Only part of this genome's gene assignments is listed here.
Class: Metabolism > Glycan biosynthesis and metabolism

UDP-GalNAcA biosynthesis, UDP-GlcNAc => UDP-GalNAcA (module M01036, complete in this genome)
1) UDP-N-acetyl-alpha-D-glucosamine => UDP-N-acetyl-2-amino-2-deoxy-D-glucuronate. UDP-N-acetyl-alpha-D-glucosamine + 2 NAD+ + H2O <=> UDP-N-acetyl-2-amino-2-deoxy-D-glucuronate + 2 NADH + 2 H+ (R00421, EC 1.1.1.136). Catalysed by UDP-N-acetyl-D-glucosamine/UDP-N-acetyl-D-galactosamine dehydrogenase: tviB (DCC84_09190).
2) UDP-N-acetyl-2-amino-2-deoxy-D-glucuronate <=> UDP-N-acetyl-D-galactosaminuronic acid (R08706, EC 5.1.3.45). Catalysed by UDP-N-acetylglucosamine/UDP-N-acetyl-alpha-D-glucosaminouronate 4-epimerase: tviC (DCC84_09195).
3) From the substrate of step 1: UDP-N-acetyl-alpha-D-glucosamine <=> UDP-N-acetyl-D-galactosamine (R00418, EC 5.1.3.7). Catalysed by UDP-N-acetylglucosamine/UDP-N-acetyl-alpha-D-glucosaminouronate 4-epimerase: tviC.
4) UDP-N-acetyl-D-galactosamine => UDP-N-acetyl-D-galactosaminuronic acid. UDP-N-acetyl-D-galactosamine + 2 NAD+ + H2O <=> UDP-N-acetyl-D-galactosaminuronic acid + 2 NADH + 2 H+ (R06894, EC 1.1.1.-). Catalysed by UDP-N-acetyl-D-glucosamine/UDP-N-acetyl-D-galactosamine dehydrogenase: tviB.

CMP-KDO biosynthesis, ribulose-5P => CMP-KDO (module M00063, complete in this genome)
1) D-Ribulose 5-phosphate <=> D-Arabinose 5-phosphate. Reaction R01530.
2) D-Arabinose 5-phosphate => 3-Deoxy-D-manno-octulosonate 8-phosphate. 3-Deoxy-D-manno-octulosonate 8-phosphate + Orthophosphate <=> Phosphoenolpyruvate + D-Arabinose 5-phosphate + H2O (R03254, EC 2.5.1.55). Catalysed by 2-dehydro-3-deoxyphosphooctonate aldolase (KDO 8-P synthase): kdsA (DCC84_06335).
3) 3-Deoxy-D-manno-octulosonate 8-phosphate => 3-Deoxy-D-manno-octulosonate. Reaction R03350.
4) 3-Deoxy-D-manno-octulosonate => CMP-3-deoxy-D-manno-octulosonate. CTP + 3-Deoxy-D-manno-octulosonate <=> Diphosphate + CMP-3-deoxy-D-manno-octulosonate (R03351, EC 2.7.7.38). Catalysed by 3-deoxy-manno-octulosonate cytidylyltransferase (CMP-KDO synthetase): kdsB (DCC84_25660).

ADP-LDmanHep biosynthesis, sedoheptulose-7P => ADP-LDmanHep (module M00064, partly present)
1) Sedoheptulose 7-phosphate => D-glycero-beta-D-manno-Heptose 7-phosphate. Reaction R05645.
2) D-glycero-beta-D-manno-Heptose 7-phosphate => D-glycero-beta-D-manno-Heptose 1,7-bisphosphate. ATP + D-glycero-beta-D-manno-Heptose 7-phosphate <=> ADP + D-glycero-beta-D-manno-Heptose 1,7-bisphosphate (R05646, EC 2.7.1.167). Catalysed by D-beta-D-heptose 7-phosphate kinase / D-beta-D-heptose 1-phosphate adenosyltransferase: hldE (DCC84_02545).
3) D-glycero-beta-D-manno-Heptose 1,7-bisphosphate => D-glycero-beta-D-manno-Heptose 1-phosphate. D-glycero-beta-D-manno-Heptose 1,7-bisphosphate + H2O <=> D-glycero-beta-D-manno-Heptose 1-phosphate + Orthophosphate (R05647, EC 3.1.3.82). Catalysed by D-glycero-D-manno-heptose 1,7-bisphosphate phosphatase: gmhB (DCC84_00055).
4) D-glycero-beta-D-manno-Heptose 1-phosphate => ADP-D-glycero-beta-D-manno-heptose. ATP + D-glycero-beta-D-manno-Heptose 1-phosphate <=> Diphosphate + ADP-D-glycero-beta-D-manno-heptose (R05644, EC 2.7.7.70). Catalysed by D-beta-D-heptose 7-phosphate kinase / D-beta-D-heptose 1-phosphate adenosyltransferase: hldE.
5) ADP-D-glycero-beta-D-manno-heptose => ADP-L-glycero-beta-D-manno-heptose. Reaction R05176.

Further reactions
- UDP-L-Ara4FN => Undecaprenyl phosphate alpha-L-Ara4FN. UDP-L-Ara4FN + di-trans,poly-cis-Undecaprenyl phosphate <=> Undecaprenyl phosphate alpha-L-Ara4FN + UDP (R07661, EC 2.4.2.53). Catalysed by undecaprenyl-phosphate 4-deoxy-4-formamido-L-arabinose transferase: arnC (DCC84_17335).
- dTDP-glucose => dTDP-4-oxo-6-deoxy-D-glucose. dTDP-glucose <=> dTDP-4-oxo-6-deoxy-D-glucose + H2O (R06513, EC 4.2.1.46). Catalysed by dTDP-glucose 4,6-dehydratase: rfbB (DCC84_01415).
- D-glycero-alpha-D-manno-Heptose 1,7-bisphosphate => D-glycero-alpha-D-manno-Heptose 1-phosphate. D-glycero-alpha-D-manno-Heptose 1,7-bisphosphate + H2O <=> D-glycero-alpha-D-manno-Heptose 1-phosphate + Orthophosphate (R09771, EC 3.1.3.83). Catalysed by D-glycero-D-manno-heptose 1,7-bisphosphate phosphatase: gmhB.
- D-Glucose 1-phosphate <=> UDP-glucose. UTP + D-Glucose 1-phosphate <=> Diphosphate + UDP-glucose (R00289, EC 2.7.7.9). Catalysed by UTP--glucose-1-phosphate uridylyltransferase: galU (DCC84_16595).
- UDP-N-acetyl-D-galactosaminuronic acid => UDP-2-acetamido-2-deoxy-alpha-D-galacturonamide. UDP-N-acetyl-D-galactosaminuronic acid + ATP + L-Glutamine + H2O <=> UDP-2-acetamido-2-deoxy-alpha-D-galacturonamide + AMP + L-Glutamate + Diphosphate (R12590, EC 6.3.5.-). Catalysed by glutamine-dependent amidotransferase: asnB (DCC84_09235).
- N-Acetyl-alpha-D-glucosamine 1-phosphate => UDP-N-acetyl-alpha-D-glucosamine. UTP + N-Acetyl-alpha-D-glucosamine 1-phosphate <=> Diphosphate + UDP-N-acetyl-alpha-D-glucosamine (R00416, EC 2.7.7.23). Catalysed by bifunctional UDP-N-acetylglucosamine pyrophosphorylase / glucosamine-1-phosphate N-acetyltransferase: glmU (DCC84_34175).

Modules complete in this genome
- CMP-KDO biosynthesis, ribulose-5P => CMP-KDO (M00063)
- dTDP-L-Rha biosynthesis, Glc-1P => dTDP-L-Rha (M00793)
- UDP-GalNAcA biosynthesis, UDP-GlcNAc => UDP-GalNAcA (M01036)
